Gut microbiome atlas model msp_0083: Reactions with no subsystem (part 3 of 3)
Organism: Parabacteroides johnsonii (metagenomic species pangenome msp_0083)
609 reactions.

399. D-alanine:oxygen oxidoreductase (deaminating) (rxn04092), EC 1.4.3.3, 1.4.3.19
   H2O + O2 + D-Alanine -> NH3 + Pyruvate + H2O2  (cytosol)

400. murein D,D-carboxypeptidase (murein5px4p) (periplasm) (rxn08890), EC 3.4.16.4
   H2O + two disacharide linked murein units, pentapeptide crosslinked tetrapeptide (A2pm->D-ala) (middle of chain) <-> D-Alanine + two disacharide linked murein units, tetrapeptide corsslinked tetrapeptide (A2pm->D-ala) (middle of chain)  (cytosol)

401. murein D,D-carboxypeptidase (murein5px4px4p) (periplasm) (rxn08891), EC 3.4.16.4
   H2O + three disacharide linked murein units (pentapeptide crosslinked tetrapeptide (A2pm->D-ala) tetrapeptide corsslinked tetrapeptide (A2pm->D-ala)) (middle of chain) <-> D-Alanine + three disacharide linked murein units (tetrapeptide crosslinked tetrapeptide (A2pm->D-ala) & tetrapeptide corsslinked tetrapeptide (A2pm->D-ala)) (middle of chain)  (cytosol)

402. murein D,D-carboxypeptidase (murein5p5p) (periplasm) (rxn08892), EC 3.4.16.4
   H2O + two linked disacharide pentapeptide murein units (uncrosslinked, middle of chain) <-> D-Alanine + two linked disacharide pentapeptide and tetrapeptide murein units (uncrosslinked, middle of chain)  (cytosol)

403. murein D,D-carboxypeptidase (murein5p4p) (periplasm) (rxn08893), EC 3.4.16.4
   H2O + two linked disacharide pentapeptide and tetrapeptide murein units (uncrosslinked, middle of chain) <-> D-Alanine + two linked disacharide tetrapeptide murein units (uncrosslinked, middle of chain)  (cytosol)

404. murein D,D-carboxypeptidase (murein5p3p) (periplasm) (rxn08894), EC 3.4.16.4
   H2O + two linked disacharide pentapeptide and tripeptide murein units (uncrosslinked, middle of chain) <-> D-Alanine + two linked disacharide tetrapeptide and tripeptide murein units (uncrosslinked, middle of chain)  (cytosol)

405. murein L,D-carboxypeptidase (murein4p4p) (periplasm) (rxn08927), EC 3.4.17.13
   H2O + two linked disacharide tetrapeptide murein units (uncrosslinked, middle of chain) <-> D-Alanine + two linked disacharide tetrapeptide and tripeptide murein units (uncrosslinked, middle of chain)  (cytosol)

406. murein L,D-carboxypeptidase (murein4p3p) (periplasm) (rxn08929), EC 3.4.17.13
   H2O + two linked disacharide tetrapeptide and tripeptide murein units (uncrosslinked, middle of chain) <-> D-Alanine + two linked disacharide tripeptide murein units (uncrosslinked, middle of chain)  (cytosol)

407. murein D,D-endopeptidase (murein5px4p) (periplasm) (rxn08897)
   H2O + two disacharide linked murein units, pentapeptide crosslinked tetrapeptide (A2pm->D-ala) (middle of chain) <-> two linked disacharide pentapeptide and tetrapeptide murein units (uncrosslinked, middle of chain)  (cytosol)

408. 5'-ribonucleotide phosphohydrolase (rxn05050), EC 3.1.3.5
   H2O + 5'-Ribonucleotide -> Phosphate + H+ + Ribonucleoside  (cytosol)

409. FACOAL140(ISO) (rxn05247), EC 6.2.1.3
   ATP + CoA + H+ + fa1 -> PPi + AMP + fa1coa  (cytosol)

410. FACOAL150(anteiso) (rxn05248), EC 6.2.1.3
   ATP + CoA + H+ + fa4 -> PPi + AMP + fa4coa  (cytosol)

411. FACOAL150(ISO) (rxn05249), EC 6.2.1.3
   ATP + CoA + H+ + fa3 -> PPi + AMP + fa3coa  (cytosol)

412. FACOAL160(ISO) (rxn05250), EC 6.2.1.3
   ATP + CoA + H+ + fa6 -> PPi + AMP + fa6coa  (cytosol)

413. FACOAL170(anteiso) (rxn05251), EC 6.2.1.3
   ATP + CoA + H+ + fa12 -> PPi + AMP + fa12coa  (cytosol)

414. FACOAL170(ISO) (rxn05252), EC 6.2.1.3
   ATP + CoA + H+ + fa11 -> PPi + AMP + fa11coa  (cytosol)

415. Dinucleotide nucleotidohydrolase (rxn05763), EC 3.6.1.9
   H2O + Dinucleotide -> 2 Mononucleotide  (cytosol)

416. rxn05778, EC 1.4.1.1, 1.4.1.2, 1.4.1.3, 1.4.1.4, 1.4.1.5, 1.4.1.7, 1.4.1.8, 1.4.1.9, 1.4.1.10, 1.4.1.12, 1.4.1.15, 1.4.1.19, 1.4.1.20
   NADH + NH3 + 2-Oxo acid -> H2O + NAD + alpha-Amino acid  (cytosol)

417. rxn05779, EC 1.4.1.1, 1.4.1.2, 1.4.1.3, 1.4.1.4, 1.4.1.5, 1.4.1.7, 1.4.1.8, 1.4.1.9, 1.4.1.10, 1.4.1.12, 1.4.1.15, 1.4.1.19, 1.4.1.20
   NADPH + NH3 + 2-Oxo acid -> H2O + NADP + alpha-Amino acid  (cytosol)

418. Aldehyde:NAD+ oxidoreductase (rxn05853), EC 1.2.1.3
   H2O + NAD + RCHO -> NADH + Carboxylic acid + 2 H+  (cytosol)

419. 3-Acylpyruvate acylhydrolase (rxn05856), EC 3.7.1.5
   H2O + 3-Acylpyruvate -> Pyruvate + Carboxylic acid + H+  (cytosol)

420. Secondary_alcohol:NAD+ oxidoreductase (rxn05872), EC 1.1.1.1
   NADH + H+ + Ketone -> NAD + Secondary alcohol  (cytosol)

421. Orthophosphoric-monoester phosphohydrolase (alkaline optimum) (rxn05874), EC 3.1.3.1, 3.1.3.2
   H2O + Phosphate monoester -> Phosphate + Alcohol + H+  (cytosol)

422. Dethiobiotin:sulfur sulfurtransferase (rxn05927), EC 2.8.1.6
   2 S-Adenosyl-L-methionine + S + Dethiobiotin -> 2 L-Methionine + BIOT + 2 5'-Deoxyadenosine  (cytosol)

423. L-Histidinal:NAD+ oxidoreductase (rxn05934), EC 1.1.1.23
   2 NADH + H+ + L-Histidine -> H2O + 2 NAD + L-Histidinal  (cytosol)

424. 2-Lysophosphatidylcholine acylhydrolase (rxn05962), EC 3.1.1.5
   2 H2O + Lecithin -> 2 Carboxylic acid + 2 H+ + Glycerophosphocholine  (cytosol)

425. Phosphatidylcholine 2-acylhydrolase (rxn05965), EC 3.1.1.4
   H2O + Lecithin -> Carboxylic acid + H+ + 2-Lysolecithin  (cytosol)

426. Phosphatidylcholine 1-acylhydrolase (rxn05966), EC 3.1.1.32
   H2O + Lecithin -> Carboxylic acid + H+ + 3-Lysolecithin  (cytosol)

427. 2-Acyl-sn-glycero-3-phosphocholine acylhydrolase (rxn01982), EC 3.1.1.5
   H2O + 3-Lysolecithin -> Carboxylic acid + H+ + Glycerophosphocholine  (cytosol)

428. triacylglycerol acylhydrolase (rxn05990), EC 3.1.1.3, 3.1.1.34, 3.1.1.79
   H2O + Triglyceride -> Carboxylic acid + H+ + 1,2-Diacyl-sn-glycerol  (cytosol)

429. 1,2-Diacyl-sn-glycerol acylhydrolase (rxn06218), EC 3.1.1.3
   H2O + 1,2-Diacyl-sn-glycerol -> Carboxylic acid + H+ + 2-Glyceride  (cytosol)

430. 1-Phosphatidyl-D-myo-inositol inositolphosphohydrolase (rxn06368), EC 4.6.1.13
   1-Phosphatidyl-myo-inositol <-> D-myo-Inositol 1,2-cyclic phosphate + 1,2-Diacyl-sn-glycerol  (cytosol)

431. acyl-[acyl-carrier-protein]:NAD+ oxidoreductase (rxn05994), EC 1.3.1.9
   NADH + H+ + trans-2,3-Dehydroacyl-[acyl-carrier protein] -> NAD + Acyl-[acyl-carrier protein]  (cytosol)

432. Acyl-[acyl-carrier protein]:NADP+ oxidoreductase (A-specific) (rxn05995), EC 1.3.1.10, 1.3.1.39
   NADPH + H+ + trans-2,3-Dehydroacyl-[acyl-carrier protein] -> NADP + Acyl-[acyl-carrier protein]  (cytosol)

433. NADH:ubiquinone oxidoreductase (rxn06108), EC 1.6.5.3
   NADH + H+ + Q -> NAD + QH2  (cytosol)

434. Protein-tyrosine-phosphate phosphohydrolase (rxn06182), EC 3.1.3.48
   H2O + Protein tyrosine phosphate -> Phosphate + H+ + Protein tyrosine  (cytosol)

435. ATP:protein-L-histidine N(pi)-phosphotransferase (rxn06197), EC 2.7.13.1
   ADP + H+ + Protein N-pros-phosphohistidine -> ATP + Protein histidine  (cytosol)

436. UDP-N-acetyl-D-glucosamine:phosphatidylinositol (rxn06209), EC 2.4.1.198
   UDP-N-acetylglucosamine + 1-Phosphatidyl-myo-inositol <-> UDP + N-Acetyl-D-glucosaminylphosphatidylinositol  (cytosol)

437. Hydorogen-peroxide:hydrogen-peroxide oxidoreductase (rxn06212), EC 1.11.1.6
   2 O2 + 2 3-Hydroxyanthranilate -> 2 H2O2 + 2 H+ + Cinnavalininate  (cytosol)

438. UDPgalactose:beta-D-galactosyl-1,4-N-acetyl-D-glucosaminide (rxn06244), EC 2.4.1.87
   UDP-galactose + beta-D-Galactosyl-1,4-N-acetyl-D-glucosaminyl-R <-> UDP + alpha-D-Galactosyl-1,3-beta-D-galactosyl-1,4-N-acetyl-D- glucosaminyl-R  (cytosol)

439. rxn06285, EC 2.1.1.72
   S-Adenosyl-L-methionine + DNA adenine -> S-Adenosyl-homocysteine + H+ + DNA 6-methylaminopurine  (cytosol)

440. S-Adenosyl-L-methionine:DNA-cytosine N-methyltransferase (rxn06293), EC 2.1.1.113
   S-Adenosyl-L-methionine + DNA cytosine -> S-Adenosyl-homocysteine + H+ + DNA N4-methylcytosine  (cytosol)

441. tRNA-uridine uracilmutase (rxn06298), EC 5.4.99.12
   tRNA uridine -> tRNA pseudouridine  (cytosol)

442. Plasmenylcholine 2-acylhydrolase (rxn06312), EC 3.1.1.4
   H2O + Plasmenylcholine -> H+ + 1-Alkenylglycerophosphocholine + Alkanate  (cytosol)

443. 1-(1-Alkenyl)-sn-glycero-3-phosphocholine acylhydrolase (rxn03102), EC 3.1.1.5
   H2O + 1-Alkenylglycerophosphocholine -> H+ + Glycerophosphocholine + Alkenate  (cytosol)

444. alpha-L-fucoside fucohydrolase (rxn06328), EC 3.2.1.51
   H2O + alpha-L-Fucoside -> Alcohol + L-Fucose  (cytosol)

445. S-Adenosyl-L-methionine:unsaturated-phospholipid methyltransferase (rxn06373), EC 2.1.1.79
   S-Adenosyl-L-methionine + Phospholipid olefinic fatty acid -> S-Adenosyl-homocysteine + H+ + Phospholipid cyclopropane fatty acid  (cytosol)

446. rxn06394, EC 3.2.1.18
   H2O + GM3 -> Neu5Ac + LacCer  (cytosol)

447. tRNA-guanine:queuine tRNA-ribosyltransferase (rxn06485), EC 2.4.2.29
   Base Q + tRNA guanine -> H+ + Guanine + tRNA queuine  (cytosol)

448. Monocarboxylic acid amide amidohydrolase (rxn06522), EC 3.5.1.4
   H2O + Monocarboxylic acid amide -> NH3 + Carboxylic acid  (cytosol)

449. NADH:protein-disulfide oxidoreductase (rxn06525), EC 1.8.1.8
   NAD + Protein dithiol -> NADH + H+ + Protein disulfide  (cytosol)

450. NADPH:protein-disulfide oxidoreductase (rxn06526), EC 1.8.1.8
   NADP + Protein dithiol <-> NADPH + H+ + Protein disulfide  (cytosol)

451. UDPglucose:poly(glycerol-phosphate) alpha-D-glucosyltransferase (rxn06565), EC 2.4.1.52
   UDP-glucose + (Glycerophosphate)n <-> UDP + alpha-D-Glucosylpoly(glycerol phosphate)  (cytosol)

452. S-(2-Hydroxyacyl)glutathione hydrolase (rxn06584), EC 3.1.2.6
   H2O + S-(2-Hydroxyacyl)glutathione -> GSH + 2-Hydroxy carboxylate  (cytosol)

453. arsenate reductase (rxn08171), EC 1.20.4.1
   2 GSH + 2 H+ + Arsenate <-> H2O + Oxidized glutathione + Arsenite  (cytosol)

454. glutathione:NAD+ oxidoreductase (rxn00070), EC 1.8.1.7
   NADH + H+ + Oxidized glutathione -> NAD + 2 GSH  (cytosol)

455. Aminoacyl-tRNA aminoacylhydrolase (rxn06624), EC 3.1.1.29
   H2O + N-Substituted aminoacyl-tRNA -> H+ + tRNA + N-Substituted amino acid  (cytosol)

456. biotin-carboxyl-carrier-protein:carbon-dioxide ligase (ADP-forming) (rxn06672), EC 6.3.4.14
   ATP + H2CO3 + Holo-[carboxylase] <-> ADP + Phosphate + H+ + Carboxybiotin-carboxyl-carrier protein  (cytosol)

457. Digalactosyl-diacylglycerol galactohydrolase (rxn06701), EC 3.2.1.22
   H2O + DGDG -> Galactose + MGDG  (cytosol)

458. UDP-N-acetyl-D-glucosamine:N-acetyl-D-glucosaminyl diphosphodolichol (rxn06709), EC 2.4.1.141
   UDP-N-acetylglucosamine + N-Acetyl-D-glucosaminyldiphosphodolichol <-> UDP + Chitobiosyldiphosphodolichol  (cytosol)

459. rxn06760, EC 3.2.1.18
   H2O + GD1a -> Neu5Ac + GM1  (cytosol)

460. D-Galactosyl-N-acetyl-D-galactosaminyl-(N-acetylneuraminyl)-D- (rxn06751), EC 3.2.1.23
   H2O + GM1 -> Galactose + GM2  (cytosol)

461. rxn06752, EC 3.2.1.18
   H2O + GM2 -> Neu5Ac + GA2  (cytosol)

462. Cyanoglycoside glucohydrolase (rxn06823), EC 3.2.1.21
   H2O + Cyanoglycoside -> D-Glucose + Cyanohydrin  (cytosol)

463. UDP-glucose:1,2-diacyl-3-O-(alpha-D-glucopyranosyl)-sn-glycerol (rxn06869), EC 2.4.1.208
   UDP-glucose + 1,2-Diacyl-3-O-(alpha-D-glucopyranosyl)-sn-glycerol <-> UDP + Glcalpha1->2Glcalpha1->3acyl2Gro  (cytosol)

464. rxn06889, EC 1.1.1.1
   cis-3-Chloro-2-propene-1-ol -> 2 H+ + cis-3-Chloroallyl aldehyde  (cytosol)

465. Formyl-L-methionyl peptide amidohydrolase (rxn06947), EC 3.5.1.88
   H2O + Formyl-L-methionyl peptide <-> Formate + H+ + Methionyl peptide  (cytosol)

466. rubredoxin:superoxide oxidoreductase (rxn06958), EC 1.15.1.2
   2 H+ + O2- + Reduced rubredoxin <-> H2O2 + Oxidized rubredoxin  (cytosol)

467. rxn07056, EC 3.5.1.1, 3.5.1.2, 3.5.1.3, 3.5.1.4, 3.5.1.5, 3.5.1.6, 3.5.1.12, 3.5.1.19, 3.5.1.20, 3.5.1.29, 3.5.1.30, 3.5.1.35, 3.5.1.38, 3.5.1.42, 3.5.1.43, 3.5.1.44
   H2O + Amide -> NH3 + Carboxylic acid  (cytosol)

468. rxn07059, EC 3.5.3.5, 3.5.3.6, 3.5.3.9, 3.5.3.12, 3.5.3.13
   NH3 + Amide -> H2O + H+ + Amidines  (cytosol)

469. alpha-D-glucuronate:N-acetyl-beta-D-galactosaminyl-(1->4)-beta-D- (rxn07241), EC 2.4.1.226
   UDPglucuronate + N-Acetyl-beta-D-galactosaminyl-(1->4)-beta-D- glucuronosylproteoglycan <-> UDP + beta-D-Glucuronosyl-(1->3)-N-acetyl-beta-D-galactosaminyl-(1->4)- beta-D-glucuronosylproteoglycan  (cytosol)

470. myo-inositol-hexakisphosphate 5-phosphohydrolase (rxn07414), EC 3.1.3.62, 3.1.3.72
   H2O + Phytate -> Phosphate + H+ + myo-Inositol 1,2,3,4,6-pentakisphosphate  (cytosol)

471. myo-inositol-hexakisphosphate 5-phosphohydrolase (rxn07415), EC 3.1.3.62
   H2O + Phytate -> Phosphate + H+ + myo-Inositol pentakisphosphate  (cytosol)

472. rxn07846, EC 4.6.1.-
   2 GTP <-> 2 PPi + cdiGMP  (cytosol)

473. 3-oxoacyl-[acyl-carrier-protein] reductase (n-C12:1) (rxn07987), EC 1.1.1.100
   NADPH + H+ + 3-oxo-cis-dodec-5-enoyl-[acyl-carrier protein] -> NADP + (R)-3-hydroxy-cis-dodec-5-enoyl-[acyl-carrier protein]  (cytosol)

474. 3-oxoacyl-[acyl-carrier-protein] reductase (n-C14:1) (rxn07989), EC 1.1.1.100
   NADPH + H+ + 3-oxo-cis-myristol-7-eoyl-[acyl-carrier protein] -> NADP + (R)-3-hydroxy-cis-myristol-7-eoyl-[acyl-carrier protein]  (cytosol)

475. 3-oxoacyl-[acyl-carrier-protein] reductase (n-C16:1) (rxn07991), EC 1.1.1.100
   NADPH + H+ + 3-oxo-cis-palm-9-eoyl-[acyl-carrier protein] -> NADP + (R)-3-hydroxy-cis-palm-9-eoyl-[acyl-carrier protein]  (cytosol)

476. 3-oxoacyl-[acyl-carrier-protein] reductase (n-C18:0) (rxn07992), EC 1.1.1.100
   NADPH + H+ + 3-Oxooctadecanoyl-[acyl-carrier protein] -> NADP + R-3-Hydroxyoctadecanoyl-acyl-carrierprotein-  (cytosol)

477. 3-oxoacyl-[acyl-carrier-protein] reductase (n-C18:1) (rxn07993), EC 1.1.1.100
   NADPH + H+ + 3-oxo-cis-vacc-11-enoyl-[acyl-carrier protein] -> NADP + (R)-3-hydroxy-cis-vacc-11-enoyl-[acyl-carrier protein]  (cytosol)

478. 3-oxoacyl-[acyl-carrier-protein] reductase (n-C4:0) (rxn07994), EC 1.1.1.100
   NADPH + H+ + Acetoacetyl-ACP -> NADP + (R)-3-Hydroxyacyl-[acyl-carrier protein]  (cytosol)

479. Biotin synthase (rxn08180), EC 2.8.1.6
   S-Adenosyl-L-methionine + S + Dethiobiotin -> L-Methionine + H+ + BIOT + 5'-Deoxyadenosine  (cytosol)

480. diacylglycerol kinase (n-C12:0) (rxn08294), EC 2.7.1.107
   ATP + 1,2-Diacyl-sn-glycerol didodecanoyl -> ADP + 1,2-didodecanoyl-sn-glycerol 3-phosphate  (cytosol)

481. diacylglycerol kinase (n-C14:0) (rxn08295), EC 2.7.1.107
   ATP + 1,2-Diacyl-sn-glycerol ditetradecanoyl -> ADP + 1,2-ditetradecanoyl-sn-glycerol 3-phosphate  (cytosol)

482. diacylglycerol kinase (n-C14:1) (rxn08296), EC 2.7.1.107
   ATP + 1,2-Diacyl-sn-glycerol ditetradec-7-enoyl -> ADP + 1,2-ditetradec-7-enoyl-sn-glycerol 3-phosphate  (cytosol)

483. diacylglycerol kinase (n-C16:0) (rxn08297), EC 2.7.1.107
   ATP + 1,2-Diacyl-sn-glycerol dihexadecanoyl -> ADP + 1,2-dihexadecanoyl-sn-glycerol 3-phosphate  (cytosol)

484. diacylglycerol kinase (n-C16:1) (rxn08298), EC 2.7.1.107
   ATP + 1,2-Diacyl-sn-glycerol dihexadec-9-enoyl -> ADP + 1,2-dihexadec-9-enoyl-sn-glycerol 3-phosphate  (cytosol)

485. diacylglycerol kinase (n-C18:0) (rxn08299), EC 2.7.1.107
   ATP + 1,2-Diacyl-sn-glycerol dioctadecanoyl -> ADP + 1,2-dioctadecanoyl-sn-glycerol 3-phosphate  (cytosol)

486. diacylglycerol kinase (n-C18:1) (rxn08300), EC 2.7.1.107
   ATP + 1,2-Diacyl-sn-glycerol dioctadec-11-enoyl -> ADP + 1,2-dioctadec-11-enoyl-sn-glycerol 3-phosphate  (cytosol)

487. enoyl-[acyl-carrier-protein] reductase (NADH) (n-C12:1) (rxn08386), EC 1.3.1.9
   NADH + H+ + trans-3-cis-5-dodecenoyl-[acyl-carrier protein] -> NAD + cis-dodec-5-enoyl-[acyl-carrier protein]  (cytosol)

488. enoyl-[acyl-carrier-protein] reductase (NADPH) (n-C12:1) (rxn08387), EC 1.3.1.10
   NADPH + H+ + trans-3-cis-5-dodecenoyl-[acyl-carrier protein] -> NADP + cis-dodec-5-enoyl-[acyl-carrier protein]  (cytosol)

489. enoyl-[acyl-carrier-protein] reductase (NADH) (n-C14:1) (rxn08390), EC 1.3.1.9
   NADH + H+ + trans-3-cis-7-myristoleoyl-[acyl-carrier protein] -> NAD + Tetradecenoyl-ACP  (cytosol)

490. enoyl-[acyl-carrier-protein] reductase (NADPH) (n-C14:1) (rxn08391), EC 1.3.1.10
   NADPH + H+ + trans-3-cis-7-myristoleoyl-[acyl-carrier protein] -> NADP + Tetradecenoyl-ACP  (cytosol)

491. enoyl-[acyl-carrier-protein] reductase (NADH) (n-C16:1) (rxn08394), EC 1.3.1.9
   NADH + H+ + trans-3-cis-9-palmitoleoyl-[acyl-carrier protein] -> NAD + Hexadecenoyl-ACP  (cytosol)

492. enoyl-[acyl-carrier-protein] reductase (NADPH) (n-C16:1) (rxn08395), EC 1.3.1.10
   NADPH + H+ + trans-3-cis-9-palmitoleoyl-[acyl-carrier protein] -> NADP + Hexadecenoyl-ACP  (cytosol)

493. enoyl-[acyl-carrier-protein] reductase (NADH) (n-C18:0) (rxn08396), EC 1.3.1.9
   NADH + H+ + trans-octadec-2-enoyl-[acyl-carrier protein] -> NAD + Octadecanoyl-ACP  (cytosol)

494. enoyl-[acyl-carrier-protein] reductase (NADPH) (n-C18:0) (rxn08397), EC 1.3.1.10
   NADPH + H+ + trans-octadec-2-enoyl-[acyl-carrier protein] -> NADP + Octadecanoyl-ACP  (cytosol)

495. enoyl-[acyl-carrier-protein] reductase (NADH) (n-C18:1) (rxn08398), EC 1.3.1.9
   NADH + H+ + trans-3-cis-11-vacceoyl-[acyl-carrier protein] -> NAD + Octadecenoyl-ACP  (cytosol)

496. enoyl-[acyl-carrier-protein] reductase (NADPH) (n-C18:1) (rxn08399), EC 1.3.1.10
   NADPH + H+ + trans-3-cis-11-vacceoyl-[acyl-carrier protein] -> NADP + Octadecenoyl-ACP  (cytosol)

497. fatty-acid-CoA ligase (decanoate transport via vectoral Co-A coupling) (rxn08448), EC 6.2.1.3
   ATP + CoA + H+ + Decanoate -> PPi + AMP + Decanoyl-CoA  (cytosol)

498. fatty-acid-CoA ligase (hexanoate transport via vectoral Co-A coupling) (rxn08456), EC 6.2.1.3
   ATP + CoA + H+ + Hexanoate -> PPi + AMP + Hexanoyl-CoA  (cytosol)

499. fatty-acid-CoA ligase (octanoate transport via vectoral Co-A coupling) (rxn08457), EC 6.2.1.3
   ATP + CoA + H+ + octanoate -> PPi + AMP + Octanoyl-CoA  (cytosol)

500. Glycerophosphodiester phosphodiesterase (Glycerophosphoserine) (rxn08668), EC 3.1.4.46
   H2O + Glycerophosphoserine -> L-Serine + Glycerol-3-phosphate  (cytosol)

501. Phosphatidylserine syntase (Ecoli) (rxn10111), EC 2.7.8.8
   L-Serine + CDP-diacylglycerol -> CMP + phosphatidylserine (Ecoli)  (cytosol)

502. Phosphatidylserine decarboxylase (Ecoli) (rxn10110), EC 4.1.1.65
   H+ + phosphatidylserine (Ecoli) -> CO2 + Phosphatidylethanolamine (Ecoli)  (cytosol)

503. heptosyltransferase IV (LPS core synthesis) (rxn08713), EC 2.4.1.56
   ADP-L-glycero-D-manno-heptose + glucosyl-glucosyl-galactosyl-glucosyl-inner core oligosaccharide lipid A <-> ADP + core oligosaccharide lipid A  (cytosol)

504. Lysyl-tRNA synthetase (rxn08857), EC 6.1.1.6
   ATP + L-Lysine + H+ + tRNA(Lys) -> PPi + AMP + L-Lysine-tRNA (Lys)  (cytosol)

505. murein L,D-carboxypeptidase (murein5px4p) (periplasm) (rxn08926), EC 3.4.17.13
   H2O + two disacharide linked murein units, pentapeptide crosslinked tetrapeptide (A2pm->D-ala) (middle of chain) <-> Ala-Ala + two disacharide linked murein units, tripeptide crosslinked tetrapeptide (A2pm->D-ala) (middle of chain)  (cytosol)

506. murein L,D-carboxypeptidase (murein5p5p) (periplasm) (rxn08928), EC 3.4.17.13
   H2O + two linked disacharide pentapeptide murein units (uncrosslinked, middle of chain) <-> Ala-Ala + two linked disacharide pentapeptide and tripeptide murein units (uncrosslinked, middle of chain)  (cytosol)

507. murein L,D-carboxypeptidase (murein5px3p) (periplasm) (rxn08930), EC 3.4.17.13
   H2O + two disacharide linked murein units, pentapeptide corsslinked tripeptide (A2pm->A2pm) (middle of chain) <-> Ala-Ala + two disacharide linked murein units, tripeptide crosslinked tripeptide (A2pm->A2pm) (middle of chain)  (cytosol)

508. 5'-nucleotidase (dIMP) (rxn09010), EC 3.1.3.5
   H2O + dIMP -> Phosphate + H+ + Deoxyinosine  (cytosol)

509. Nucleoside triphosphate tripolyhydrolase (rxn09016), EC 3.1.5.1
   H2O + GTP -> H+ + Guanosine + Triphosphate  (cytosol)

510. phosphoadenylyl-sulfate reductase (glutaredoxin) (rxn09069), EC 1.8.4.8
   3-phosphoadenylylsulfate + glutaredoxin (reduced) -> Adenosine 3-5-bisphosphate + Sulfite + glutaredoxin (oxidized)  (cytosol)

511. Adenosine 3',5'-bisphosphate 3'(2')-phosphohydrolase (rxn00137), EC 3.1.3.7
   H2O + Adenosine 3-5-bisphosphate -> Phosphate + AMP + H+  (cytosol)

512. polyphosphate kinase (rxn09176), EC 2.7.4.1
   ATP + Phosphate + H+ <-> ADP + PPi  (cytosol)

513. protoporphyrinogen oxidase (aerobic) (rxn09179), EC 1.3.3.4
   1.5 O2 + ProtoporphyrinogenIX -> 3 H2O + Protoporphyrin  (cytosol)

514. ferrochelatase (rxn12218)
   Fe2+ + Protoporphyrin <-> Heme + 2 H+  (cytosol)

515. protoporphyrinogen oxidase (anaerobic) (rxn09180), EC 1.3.3.4
   3 Fumarate + ProtoporphyrinogenIX -> 3 Succinate + Protoporphyrin  (cytosol)

516. UDP-N-acetyl-D-glucosamine pyrophosphohydrolase (periplasm) (rxn09341), EC 3.6.1.45
   H2O + UDP-N-acetylglucosamine -> UMP + N-Acetyl-D-glucosamine1-phosphate  (cytosol)

517. UDPgalactose pyrophosphohydrolase (rxn09348), EC 3.6.1.45
   H2O + UDP-galactose -> UMP + D-Galactose 1-phosphate  (cytosol)

518. UDP-D-glucuronate pyrophosphohydrolase (periplasm) (rxn09355), EC 3.6.1.45
   H2O + UDPglucuronate -> UMP + D-Glucuronate 1-phosphate  (cytosol)

519. 1,4-alpha-glucan branching enzyme (rxn09399), EC 2.4.1.18
   Amylose <-> Glycogen  (cytosol)

520. cpd00155 phosphorylase (rxn05740), EC 2.4.1.1
   Phosphate + H+ + Glycogen <-> Glucose-1-phosphate + glycogen(n-1)  (cytosol)

521. glycogen phosphorylase (rxn10363), EC 2.4.1.1
   Phosphate + H+ + branching glycogen <-> Glucose-1-phosphate + glycogen(n-1)branch  (cytosol)

522. glycogen synthase (UDPGlc) (rxn09398), EC 2.4.1.11
   UDP-glucose + glycogen(n-1) <-> UDP + Glycogen  (cytosol)

523. 1,4-alpha-glucan branching enzyme (glycogen -> bglycogen) (rxn08605), EC 2.4.1.18
   Glycogen <-> branching glycogen  (cytosol)

524. glutamate-5-semialdehyde dehydrogenase (rxn09412), EC 1.2.1.41
   NADH + L-Glutamyl 5-phosphate <-> NAD + Phosphate + L-Glutamate5-semialdehyde  (cytosol)

525. fatty-acid--CoA ligase (n-C26:0), peroxisomal (rxn09445), EC 6.2.1.3
   ATP + CoA + H+ + hexacosanoate -> PPi + AMP + Hexacosanoyl-CoA  (cytosol)

526. fatty-acid--CoA ligase (n-C24:0), peroxisomal (rxn09446), EC 6.2.1.3
   ATP + CoA + H+ + tetracosanoate -> PPi + AMP + Lignoceroyl-CoA  (cytosol)

527. fatty-acid--CoA ligase (octadecynoate) (rxn09447), EC 6.2.1.3
   ATP + CoA + H+ + octadecynoate -> PPi + AMP + Octadecynoyl-CoA  (cytosol)

528. NADH dehydrogenase, mitochondrial (rxn09523), EC 1.6.99.3
   NADH + H+ + Ubiquinone-6 -> NAD + Ubiquinol-6  (cytosol)

529. biotin synthase (rxn09531), EC 2.8.1.6
   S + Dethiobiotin -> 2 H+ + BIOT  (cytosol)

530. ATP adenylyltransferase (rxn09564), EC 2.7.7.53
   GDP + GTP <-> Phosphate + H+ + GppppG  (cytosol)

531. ATP adenylyltransferase (rxn09565), EC 2.7.7.53
   Phosphate + H+ + P1-(5'-adenosyl),P4-(5'-guanosyl) tetraphosphate -> ADP + GTP  (cytosol)

532. 4-amino-5-hydroxymethyl-2-methylpyrimidine synthetase (rxn09633)
   AIR -> Phosphate + Glycolaldehyde + Toxopyrimidine  (cytosol)

533. cytosine 5-methyltransferase (rxn09888), EC 2.1.1.37
   S-Adenosyl-L-methionine + Cytosine -> S-Adenosyl-homocysteine + H+ + 5-Methylcytosine  (cytosol)

534. dihydroxy-acid dehydratase (2,3-dihydroxy-3-methylpentanoate) (rxn09889), EC 4.2.1.9
   2,3-Dihydroxy-3-methylvalerate -> H2O + (R)-2-Oxo-3-methylpentanoate  (cytosol)

535. alpha-amylase (rxn09952), EC 3.2.1.1
   Starch <-> Dextrin  (cytosol)

536. alpha-N-arabinofuranosidase (rxn09988), EC 3.2.1.55
   2 H2O + Arabinan <-> 3 L-Arabinose  (cytosol)

537. xylan 1,4-beta-xylosidase (rxn09995), EC 3.2.1.37
   H2O + 1,4-beta-D-Xylan <-> Xylose  (cytosol)

538. fatty-acid--CoA ligase (Iso-C16:1) (rxn10019), EC 6.2.1.3
   ATP + CoA + Fatty acid (Iso-C16:1) -> PPi + AMP + Iso-C16:1 CoA  (cytosol)

539. fatty-acid--CoA ligase (anteiso-C17:1) (rxn10020), EC 6.2.1.3
   ATP + CoA + Fatty acid (Anteiso-C17:1) -> PPi + AMP + Anteiso-C17:1 CoA  (cytosol)

540. fatty-acid--CoA ligase (Iso-C17:1) (rxn10021), EC 6.2.1.3
   ATP + CoA + Fatty acid (Iso-C17:1) -> PPi + AMP + Iso-C17:1 CoA  (cytosol)

541. dCMP deaminase (CMP) (rxn10054), EC 3.5.4.12
   H2O + CMP + H+ -> NH3 + UMP  (cytosol)

542. NAD kinase (GTP) (rxn10056), EC 2.7.1.23
   NAD + GTP -> NADP + GDP  (cytosol)

543. NAD kinase (dGTP) (rxn10058), EC 2.7.1.23
   NAD + dGTP -> NADP + dGDP  (cytosol)

544. NAD kinase (dTTP) (rxn10060), EC 2.7.1.23
   NAD + TTP -> NADP + dTDP  (cytosol)

545. cob(I)alamin adenosyltransferase (rxn10091), EC 2.5.1.17
   H2O + ATP + Cbl <-> Phosphate + PPi + Calomide  (cytosol)

546. Phosphatidylglycerol phosphate phosphatase (Ecoli) (rxn10107), EC 3.1.3.27
   H2O + Phosphatidylglycerophosphate -> Phosphate + H+ + Phospatidylglycerol (Ecoli)  (cytosol)

547. CDP-glycerol:poly(glycerophosphate) glycerophosphotransferase (rxn10192), EC 2.7.8.12
   45 CDPglycerol + N-Acetyl-beta-D-mannosaminyl-1,4-N-acetyl-D- glucosaminyldiphosphoundecaprenol -> 45 CMP + Prenol-45n teichoic acid  (cytosol)

548. Poly(glycerol-phosphate) alpha-glucosyltransferase (rxn10193), EC 2.4.1.52
   45 UDP-glucose + Prenol-45n teichoic acid -> 45 UDP + Prenol-45n teichoic acid-glucose substituted  (cytosol)

549. isoheptadecanoyl-phosphatidylserine decarboxylase (rxn10232), EC 4.1.1.65
   CO2 + Diisoheptadecanoylphosphatidylethanolamine -> 2 H+ + Diisoheptadecanoylphosphatidylserine  (cytosol)

550. anteisoheptadecanoyl-phosphatidylserine decarboxylase (rxn10233), EC 4.1.1.65
   CO2 + Dianteisoheptadecanoylphosphatidylethanolamine -> 2 H+ + Dianteisoheptadecanoylphosphatidylserine  (cytosol)

551. isotetradecanoyl-phosphatidylserine decarboxylase (rxn10234), EC 4.1.1.65
   CO2 + Diisotetradecanoylphosphatidylethanolamine -> 2 H+ + Diisotetradecanoylphosphatidylserine  (cytosol)

552. isopentadecanoyl-phosphatidylserine decarboxylase (rxn10235), EC 4.1.1.65
   CO2 + Diisopentadecanoylphosphatidylethanolamine -> 2 H+ + Diisopentadecanoylphosphatidylserine  (cytosol)

553. anteisopentadecanoyl-phosphatidylserine decarboxylase (rxn10236), EC 4.1.1.65
   CO2 + Dianteisopentadecanoylphosphatidylethanolamine -> 2 H+ + Dianteisopentadecanoylphosphatidylserine  (cytosol)

554. isohexadecanoyl-phosphatidylserine decarboxylase (rxn10237), EC 4.1.1.65
   CO2 + Diisohexadecanoylphosphatidylethanolamine -> 2 H+ + Diisohexadecanoylphosphatidylserine  (cytosol)

555. isoheptadecanoyl-Diacylglycerol kinase (rxn10253), EC 2.7.1.107
   ATP + 1,2-Diisoheptadecanoyl-sn-glycerol -> ADP + 1,2-diisoheptadecanoyl-sn-glycerol 3-phosphate  (cytosol)

556. anteisoheptadecanoyl-Diacylglycerol kinase (rxn10254), EC 2.7.1.107
   ATP + 1,2-Dianteisoheptadecanoyl-sn-glycerol -> ADP + 1,2-dianteisoheptadecanoyl-sn-glycerol 3-phosphate  (cytosol)

557. isotetradecanoyl-Diacylglycerol kinase (rxn10255), EC 2.7.1.107
   ATP + 1,2-Diisotetradecanoyl-sn-glycerol -> ADP + 1,2-diisotetradecanoyl-sn-glycerol 3-phosphate  (cytosol)

558. isopentadecanoyl-Diacylglycerol kinase (rxn10256), EC 2.7.1.107
   ATP + 1,2-Diisopentadecanoyl-sn-glycerol -> ADP + 1,2-diisopentadecanoyl-sn-glycerol 3-phosphate  (cytosol)

559. anteisopentadecanoyl-Diacylglycerol kinase (rxn10257), EC 2.7.1.107
   ATP + 1,2-Dianteisopentadecanoyl-sn-glycerol -> ADP + 1,2-dianteisopentadecanoyl-sn-glycerol 3-phosphate  (cytosol)

560. isohexadecanoyl-Diacylglycerol kinase (rxn10258), EC 2.7.1.107
   ATP + 1,2-Diisohexadecanoyl-sn-glycerol -> ADP + 1,2-diisohexadecanoyl-sn-glycerol 3-phosphate  (cytosol)

561. palmitoyl-lipoteichoic acid synthesis (n=24), linked, unsubstituted (rxn10289), EC 2.7.8.12
   24 CDPglycerol + Diglucosyl-1,2 dipalmitoylglycerol -> 24 CMP + Palmitoyllipoteichoic acid (n=24), linked, unsubstituted  (cytosol)

562. palmitoyl-lipoteichoic acid synthesis (n=24), linked, glucose substituted (rxn10298), EC 2.4.1.52
   24 UDP-glucose + Palmitoyllipoteichoic acid (n=24), linked, unsubstituted -> 24 UDP + Palmitoyllipoteichoic acid (n=24), linked, glucose substituted  (cytosol)

563. myristoyl-lipoteichoic acid synthesis (n=24), linked, unsubstituted (rxn10290), EC 2.7.8.12
   24 CDPglycerol + Diglucosyl-1,2 dimyristoylglycerol -> 24 CMP + Myristoyllipoteichoic acid (n=24), linked, unsubstituted  (cytosol)

564. myristoyl-lipoteichoic acid synthesis (n=24), linked, glucose substituted (rxn10299), EC 2.4.1.52
   24 UDP-glucose + Myristoyllipoteichoic acid (n=24), linked, unsubstituted -> 24 UDP + Myristoyllipoteichoic acid (n=24), linked, glucose substituted  (cytosol)

565. stearoyl-lipoteichoic acid synthesis (n=24), linked, unsubstituted (rxn10291), EC 2.7.8.12
   24 CDPglycerol + Diglucosyl-1,2 distearoylglycerol -> 24 CMP + Stearoyllipoteichoic acid (n=24), linked, unsubstituted  (cytosol)

566. stearoyl-lipoteichoic acid synthesis (n=24), linked, glucose substituted (rxn10300), EC 2.4.1.52
   24 UDP-glucose + Stearoyllipoteichoic acid (n=24), linked, unsubstituted -> 24 UDP + Stearoyllipoteichoic acid (n=24), linked, glucose substituted  (cytosol)

567. isoheptadecanoyl-lipoteichoic acid synthesis (n=24), linked, unsubstituted (rxn10292), EC 2.7.8.12
   24 CDPglycerol + Diglucosyl-1,2 diisoheptadecanoylglycerol -> 24 CMP + Isoheptadecanoyllipoteichoic acid (n=24), linked, unsubstituted  (cytosol)

568. isoheptadecanoyl-lipoteichoic acid synthesis (n=24), linked, glucose substituted (rxn10301), EC 2.4.1.52
   24 UDP-glucose + Isoheptadecanoyllipoteichoic acid (n=24), linked, unsubstituted -> 24 UDP + Isoheptadecanoyllipoteichoic acid (n=24), linked, glucose substituted  (cytosol)

569. anteisoheptadecanoyl-lipoteichoic acid synthesis (n=24), linked, unsubstituted (rxn10293), EC 2.7.8.12
   24 CDPglycerol + Diglucosyl-1,2 dianteisoheptadecanoylglycerol -> 24 CMP + Anteisoheptadecanoyllipoteichoic acid (n=24), linked, unsubstituted  (cytosol)

570. anteisoheptadecanoyl-lipoteichoic acid synthesis (n=24), linked, glucose substituted (rxn10302), EC 2.4.1.52
   24 UDP-glucose + Anteisoheptadecanoyllipoteichoic acid (n=24), linked, unsubstituted -> 24 UDP + Anteisoheptadecanoyllipoteichoic acid (n=24), linked, glucose substituted  (cytosol)

571. isotetradecanoyl-lipoteichoic acid synthesis (n=24), linked, unsubstituted (rxn10294), EC 2.7.8.12
   24 CDPglycerol + Diglucosyl-1,2 diisotetradecanoylglycerol -> 24 CMP + Isotetradecanoyllipoteichoic acid (n=24), linked, unsubstituted  (cytosol)

572. isotetradecanoyl-lipoteichoic acid synthesis (n=24), linked, glucose substituted (rxn10303), EC 2.4.1.52
   24 UDP-glucose + Isotetradecanoyllipoteichoic acid (n=24), linked, unsubstituted -> 24 UDP + Isotetradecanoyllipoteichoic acid (n=24), linked, glucose substituted  (cytosol)

573. isopentadecanoyl-lipoteichoic acid synthesis (n=24), linked, unsubstituted (rxn10295), EC 2.7.8.12
   24 CDPglycerol + Diglucosyl-1,2 diisopentadecanoylglycerol -> 24 CMP + Isopentadecanoyllipoteichoic acid (n=24), linked, unsubstituted  (cytosol)

574. isopentadecanoyl-lipoteichoic acid synthesis (n=24), linked, glucose substituted (rxn10304), EC 2.4.1.52
   24 UDP-glucose + Isopentadecanoyllipoteichoic acid (n=24), linked, unsubstituted -> 24 UDP + Isopentadecanoyllipoteichoic acid (n=24), linked, glucose substituted  (cytosol)

575. anteisopentadecanoyl-lipoteichoic acid synthesis (n=24), linked, unsubstituted (rxn10296), EC 2.7.8.12
   24 CDPglycerol + Diglucosyl-1,2 dianteisopentadecanoylglycerol -> 24 CMP + Anteisopentadecanoyllipoteichoic acid (n=24), linked, unsubstituted  (cytosol)

576. anteisopentadecanoyl-lipoteichoic acid synthesis (n=24), linked, glucose substituted (rxn10305), EC 2.4.1.52
   24 UDP-glucose + Anteisopentadecanoyllipoteichoic acid (n=24), linked, unsubstituted -> 24 UDP + Anteisopentadecanoyllipoteichoic acid (n=24), linked, glucose substituted  (cytosol)

577. isohexadecanoyl-lipoteichoic acid synthesis (n=24), linked, unsubstituted (rxn10297), EC 2.7.8.12
   24 CDPglycerol + Diglucosyl-1,2 diisohexadecanoylglycerol -> 24 CMP + Isohexadecanoyllipoteichoic acid (n=24), linked, unsubstituted  (cytosol)

578. isohexadecanoyl-lipoteichoic acid synthesis (n=24), linked, glucose substituted (rxn10306), EC 2.4.1.52
   24 UDP-glucose + Isohexadecanoyllipoteichoic acid (n=24), linked, unsubstituted -> 24 UDP + Isohexadecanoyllipoteichoic acid (n=24), linked, glucose substituted  (cytosol)

579. fatty-acid--CoA ligase (Iso-C14:0) (rxn10404), EC 6.2.1.3
   ATP + CoA + H+ + fa1 -> PPi + AMP + Iso-C14:0 CoA  (cytosol)

580. fatty-acid--CoA ligase (anteiso-C15:0) (rxn10405), EC 6.2.1.3
   ATP + CoA + H+ + fa4 -> PPi + AMP + Anteiso-C15:0 CoA  (cytosol)

581. fatty-acid--CoA ligase (Iso-C15:0) (rxn10406), EC 6.2.1.3
   ATP + CoA + H+ + fa3 -> PPi + AMP + Iso-C15:0 CoA  (cytosol)

582. fatty-acid--CoA ligase (Iso-C16:0) (rxn10407), EC 6.2.1.3
   ATP + CoA + H+ + fa6 -> PPi + AMP + Iso-C16:0 CoA  (cytosol)

583. fatty-acid--CoA ligase (anteiso-C17:0) (rxn10408), EC 6.2.1.3
   ATP + CoA + H+ + fa12 -> PPi + AMP + Anteiso-C17:0 CoA  (cytosol)

584. fatty-acid--CoA ligase (Iso-C17:0) (rxn10409), EC 6.2.1.3
   ATP + CoA + H+ + fa11 -> PPi + AMP + Iso-C17:0 CoA  (cytosol)

585. S-Adenosyl-L-methionine:tRNA (guanine-N1-)-methyltransferase (rxn11548), EC 2.1.1.31
   S-Adenosyl-L-methionine + tRNA guanine -> S-Adenosyl-homocysteine + H+ + tRNA containing N1-methylguanine  (cytosol)

586. S-Adenosyl-L-methionine:tRNA (guanine-N7-)-methyltransferase (rxn11550), EC 2.1.1.33
   S-Adenosyl-L-methionine + tRNA guanine -> S-Adenosyl-homocysteine + tRNA containing N7-methylguanine  (cytosol)

587. S-Adenosyl-L-methionine:tRNA (guanosine-2'-O-)-methyltransferase (rxn11564), EC 2.1.1.34
   S-Adenosyl-L-methionine + tRNA guanine -> S-Adenosyl-homocysteine + H+ + tRNA containing 2'-O-methylguanosine  (cytosol)

588. rxn11599, EC 3.5.2.6
   H2O + Penicillin G -> H+ + Benzylpenicilloic acid  (cytosol)

589. 4-(phosphonooxy)threonine:NAD oxidoreductase (rxn11663), EC 1.1.1.262
   NAD + 4-(Phosphonooxy)-threonine <-> NADH + CO2 + 3-Amino-2-oxopropyl phosphate  (cytosol)

590. Plasmenylcholine 2-acylhydrolase (rxn11977), EC 3.1.1.4
   H2O + Plasmenylcholine -> Carboxylic acid + H+ + 1-Alkenylglycerophosphocholine  (cytosol)

591. adenine phosphoribosyltransferase (rxn12778), EC 2.4.2.7
   PPi + AICAR <-> PRPP + C04051  (cytosol)

592. Metanesulfonate reductase (NADPH2) (rxn12780), EC 1.8.2.2
   3 NADPH + 4 H+ + methanesulfonate -> 3 H2O + 3 NADP + MTTL  (cytosol)

593. Gly-Cys aminopeptidase (rxn12844), EC 3.4.11.2
   H2O + Gly-Cys -> Glycine + L-Cysteine  (cytosol)

594. Gly-Leu aminopeptidase (rxn12845), EC 3.4.11.2
   H2O + Gly-Leu -> Glycine + L-Leucine  (cytosol)

595. Gly-Phe aminopeptidase (rxn12846), EC 3.4.11.2
   H2O + Gly-Phe -> Glycine + L-Phenylalanine  (cytosol)

596. Gly-Try aminopeptidase (rxn12847), EC 3.4.11.2
   H2O + Gly-Tyr -> Glycine + L-Tyrosine  (cytosol)

597. 3-Hydroxybutyryl-CoA-hydratase (rxn13420)
   H2O + Crotonyl-CoA <-> 3-Hydroxybutyryl-CoA  (cytosol)

598. 3-Hydroxybutyryl-CoA-reductase (rxn13421)
   NAD + 3-Hydroxybutyryl-CoA <-> NADH + H+ + Acetoacetyl-CoA  (cytosol)

599. ferredoxin-NADP reductase (rxn13705), EC 1.18.1.2
   NADP + H+ + ferrodoxin (reduced form 4:2) <-> NADPH + ferrodoxin (oxidized form 4:2)  (cytosol)

600. NADH dehydrogenase (methylmenaquinone7 & no proton) (rxn13728), EC 1.6.99.3
   NADH + H+ + methylmenaquinone 7 -> NAD + methymenaquinol 7  (cytosol)

601. Spermidine dehydrogenase (rxn13906)
   4-Aminobutanal + 1,3-Propanediamine + FADH2 -> H2O + FAD + Spermidine  (cytosol)

602. Peptidoglycan subunit synthesis (rxn13936)
   2 Undecaprenyl-diphospho-N-acetylmuramoyl--N-acetylglucosamine-L-ala-D-glu-meso-2-6-diaminopimeloyl-D-ala-D-ala -> 2 H+ + 2 Bactoprenyl diphosphate + two linked disacharide pentapeptide murein units (uncrosslinked, middle of chain)  (cytosol)

603. ATP:N-acetyl-D-hexosamine 1-phosphotransferase (rxn14093), EC 2.7.1.162
   ATP + N-Acetyl-D-hexosamine <-> ADP + N-Acetyl-alpha-D-hexosamine 1-phosphate  (cytosol)

604. [enzyme]-S-sulfanylcysteine:tRNA-uridine sulfurtransferase(ATP-hydrolysing) (rxn14132), EC 2.8.1.4
   ATP + tRNA uridine + C15812 <-> PPi + AMP + C15811 + tRNA containing s2U  (cytosol)

605. N-acyl-L-homoserine-lactone lactonohydrolase (rxn14399), EC 3.1.1.81
   H2O + N-Acyl-L-homoserine lactone <-> N-Acyl-L-homoserine  (cytosol)

606. Alditol:NAD+ 1-oxidoreductase (rxn06252), EC 1.1.1.21
   NADH + H+ + Aldose -> NAD + Alditol  (cytosol)

607. Alditol:NADP+ 1-oxidoreductase (rxn06253), EC 1.1.1.21
   NADP + Alditol <-> NADPH + H+ + Aldose  (cytosol)

608. D-Gluconate:(acceptor) 2-oxidoreductase (rxn14117), EC 1.1.99.3
   FAD + GLCN <-> FADH2 + 2-Keto-D-gluconic acid  (cytosol)

609. D-gluconate:NADP+ 2-oxidoreductase (rxn14160), EC 1.1.1.215
   NADPH + H+ + 2-Keto-D-gluconic acid -> NADP + GLCN  (cytosol)